Nucleotide metabolism - Candidatus Blochmannia vicinus (nom. nud.)
KEGG pathway bvx01232
Organism: Candidatus Blochmannia vicinus (nom. nud.) (Prokaryotes > Bacteria > Enterobacteria > Blochmanniella)
Genes are placed on KEGG's reference pathway by orthology. The organism may not use every step.
Class: Pathway map

Deoxyribonucleotide biosynthesis, ADP/GDP/CDP/UDP => dATP/dGTP/dCTP/dUTP (module M00053, complete in this genome)
1) ADP => dADP. dADP + Thioredoxin disulfide + H2O <=> Thioredoxin + ADP (R02017, EC 1.17.4.1). Catalysed by ribonucleoside-diphosphate reductase alpha chain: nrdA (M9408_00745); ribonucleoside-diphosphate reductase beta chain: nrdB (M9408_00750).
2) dADP <=> dATP. ATP + dADP <=> ADP + dATP (R01137, EC 2.7.4.6). Catalysed by nucleoside-diphosphate kinase: ndk (M9408_01035).
3) New starting compound: GDP => dGDP. dGDP + Thioredoxin disulfide + H2O <=> GDP + Thioredoxin (R02019, EC 1.17.4.1). Catalysed by ribonucleoside-diphosphate reductase alpha chain: nrdA; ribonucleoside-diphosphate reductase beta chain: nrdB.
4) dGDP <=> dGTP. ATP + dGDP <=> ADP + dGTP (R01857, EC 2.7.4.6). Catalysed by nucleoside-diphosphate kinase: ndk.
5) New starting compound: CDP => dCDP. dCDP + Thioredoxin disulfide + H2O <=> Thioredoxin + CDP (R02024, EC 1.17.4.1). Catalysed by ribonucleoside-diphosphate reductase alpha chain: nrdA; ribonucleoside-diphosphate reductase beta chain: nrdB.
6) dCDP <=> dCTP. ATP + dCDP <=> ADP + dCTP (R02326, EC 2.7.4.6). Catalysed by nucleoside-diphosphate kinase: ndk.
7) New starting compound: UDP <=> dUDP. dUDP + Thioredoxin disulfide + H2O <=> Thioredoxin + UDP (R02018, EC 1.17.4.1). Catalysed by ribonucleoside-diphosphate reductase alpha chain: nrdA; ribonucleoside-diphosphate reductase beta chain: nrdB.
8) dUDP <=> dUTP. ATP + dUDP <=> ADP + dUTP (R02331, EC 2.7.4.6). Catalysed by nucleoside-diphosphate kinase: ndk.

Guanine ribonucleotide biosynthesis, IMP => GDP,GTP (module M00050, complete in this genome)
1) IMP => Xanthosine 5'-phosphate. IMP + NAD+ + H2O <=> Xanthosine 5'-phosphate + NADH + H+ (R01130, EC 1.1.1.205). Catalysed by IMP dehydrogenase: guaB (M9408_00995).
2) Xanthosine 5'-phosphate => GMP. ATP + Xanthosine 5'-phosphate + Ammonia <=> AMP + Diphosphate + GMP (R01230, EC 6.3.5.2). Catalysed by GMP synthase (glutamine-hydrolysing): guaA (M9408_00990). Alternatively: ATP + Xanthosine 5'-phosphate + L-Glutamine + H2O <=> AMP + Diphosphate + GMP + L-Glutamate (R01231, EC 6.3.5.2). Catalysed by GMP synthase (glutamine-hydrolysing): guaA.
3) GMP <=> GDP. ATP + GMP <=> ADP + GDP (R00332, EC 2.7.4.8). Catalysed by guanylate kinase: gmk (M9408_01475).
4) GDP <=> GTP. ATP + GDP <=> ADP + GTP (R00330, EC 2.7.4.6). Catalysed by nucleoside-diphosphate kinase: ndk.

Pyrimidine ribonucleotide biosynthesis, UMP => UDP/UTP,CDP/CTP (module M00052, complete in this genome)
1) UMP <=> UDP. ATP + UMP <=> ADP + UDP (R00158, EC 2.7.4.22). Catalysed by uridylate kinase: pyrH (M9408_02975).
2) UDP <=> UTP. ATP + UDP <=> ADP + UTP (R00156, EC 2.7.4.6). Catalysed by nucleoside-diphosphate kinase: ndk.
3) UTP => CTP. ATP + UTP + Ammonia <=> ADP + Orthophosphate + CTP (R00571, EC 6.3.4.2). Catalysed by CTP synthase: M9408_02370. Alternatively: ATP + UTP + L-Glutamine + H2O <=> ADP + Orthophosphate + CTP + L-Glutamate (R00573, EC 6.3.4.2). Catalysed by CTP synthase: M9408_02370.
4) CTP <=> CDP. ATP + CDP <=> ADP + CTP (R00570, EC 2.7.4.6). Catalysed by nucleoside-diphosphate kinase: ndk.

Adenine ribonucleotide biosynthesis, IMP => ADP,ATP (module M00049, complete in this genome)
1) IMP => N6-(1,2-Dicarboxyethyl)-AMP. GTP + IMP + L-Aspartate <=> GDP + Orthophosphate + N6-(1,2-Dicarboxyethyl)-AMP (R01135, EC 6.3.4.4). Catalysed by adenylosuccinate synthase: M9408_01985.
2) N6-(1,2-Dicarboxyethyl)-AMP => AMP. N6-(1,2-Dicarboxyethyl)-AMP <=> Fumarate + AMP (R01083, EC 4.3.2.2). Catalysed by adenylosuccinate lyase: purB (M9408_00300).
3) AMP <=> ADP. ATP + AMP <=> 2 ADP (R00127, EC 2.7.4.3). Catalysed by adenylate kinase: adk (M9408_03125).
4) ADP <=> ATP. ATP + NDP <=> ADP + Nucleoside triphosphate (R00331, EC 2.7.4.6). Catalysed by nucleoside-diphosphate kinase: ndk.

Pyrimidine deoxyribonucleotide biosynthesis, UDP => dTTP (module M00938, partly present)
1) UDP <=> dUDP. Reaction R02018 (nrdA, nrdB), as in step 7 of module M00053.
2) dUDP <=> dUTP. Reaction R02331 (ndk), as in step 8 of module M00053.
3) dUTP => dUMP. dUTP + H2O <=> dUMP + Diphosphate (R02100, EC 3.6.1.23). Catalysed by dUTP diphosphatase: dut (M9408_01460).
4) dUMP => dTMP. Reaction R02101 or R06613. No gene is listed for this step.
5) dTMP => dTDP. ATP + dTMP <=> ADP + dTDP (R02094, EC 2.7.4.9). Catalysed by dTMP kinase: tmk (M9408_00340).
6) dTDP <=> dTTP. ATP + dTDP <=> ADP + dTTP (R02093, EC 2.7.4.6). Catalysed by nucleoside-diphosphate kinase: ndk.

Further reactions
  Adenine <=> AMP. AMP + Diphosphate <=> Adenine + 5-Phospho-alpha-D-ribose 1-diphosphate (R00190, EC 2.4.2.7). Catalysed by adenine phosphoribosyltransferase: apt (M9408_03115).
  dGMP <=> dGDP. ATP + dGMP <=> ADP + dGDP (R02090, EC 2.7.4.8). Catalysed by guanylate kinase: gmk.
  Uracil => UMP. UMP + Diphosphate <=> Uracil + 5-Phospho-alpha-D-ribose 1-diphosphate (R00966, EC 2.4.2.9). Catalysed by uracil phosphoribosyltransferase: upp (M9408_00955).
  Uridine <=> Uracil. Uridine + Orthophosphate <=> Uracil + alpha-D-Ribose 1-phosphate (R01876, EC 2.4.2.3). Catalysed by uridine phosphorylase: udp (M9408_01525).
  CMP <=> CDP. ATP + CMP <=> ADP + CDP (R00512, EC 2.7.4.25). Catalysed by CMP/dCMP kinase: cmk (M9408_00235).
  dUMP => dUDP. ATP + dUMP <=> ADP + dUDP (R02098, EC 2.7.4.9). Catalysed by dTMP kinase: tmk.
  Deoxyuridine => dUMP. ATP + Deoxyuridine <=> ADP + dUMP (R02099, EC 2.7.1.21). Catalysed by thymidine kinase: M9408_00510.
  dCMP <=> dCDP. ATP + dCMP <=> ADP + dCDP (R01665, EC 2.7.4.25). Catalysed by CMP/dCMP kinase: cmk.
  Thymidine => dTMP. ATP + Thymidine <=> ADP + dTMP (R01567, EC 2.7.1.21). Catalysed by thymidine kinase: M9408_00510.
  dIDP <=> dITP. ATP + dIDP <=> ADP + dITP (R03530, EC 2.7.4.6). Catalysed by nucleoside-diphosphate kinase: ndk.
  IDP <=> ITP. ATP + IDP <=> ADP + ITP (R00722, EC 2.7.4.6). Catalysed by nucleoside-diphosphate kinase: ndk.
  dAMP <=> dADP. ATP + dAMP <=> ADP + dADP (R01547, EC 2.7.4.3). Catalysed by adenylate kinase: adk.

Modules complete in this genome
  Adenine ribonucleotide biosynthesis, IMP => ADP,ATP (M00049)
  Guanine ribonucleotide biosynthesis, IMP => GDP,GTP (M00050)
  Pyrimidine ribonucleotide biosynthesis, UMP => UDP/UTP,CDP/CTP (M00052)
  Deoxyribonucleotide biosynthesis, ADP/GDP/CDP/UDP => dATP/dGTP/dCTP/dUTP (M00053)
